One subsystem of AGORA2 Salmonella enterica subsp enterica serovar Enteritidis str 33944, a genome-scale metabolic model of Salmonella enterica subsp enterica serovar Enteritidis str 33944, version 2.01: 9 reactions and 11 genes.

1. 4 hydroxybenzoate carboxy lyase phenol forming
   4-hydroxybenzoate + H+ <=> CO2 + Phenol  (cytosol)
   Genes: SEEE3944_RS31615

2. Aryl dialkyl phosphate hydrolase
   Aryl dialkyl phosphate + H2O <=> Dialkyl phosphate + H+ + Phenol  (cytosol)
   Genes: WP_001675137.1 or SEEE3944_RS40960

3. 4-Nitrophenyl phosphate phosphohydrolase, EC 3.1.3.1, 3.1.3.2, 3.1.3.41
   4-nitrophenyl phosphate(2-) + H2O => H+ + phosphate + 4-Hydroxynitrobenzene, p-Nitrophenol  (cytosol)
   Genes: WP_000217902.1 or WP_000985570.1

4. ATP:anthranilate N-adenylyltransferase
   anthranilate + ATP <=> N-Adenylylanthranilate + Diphosphate  (cytosol)
   Genes: SEEE3944_RS34045

5. 4-aminobenzoate,NADPH:oxygen oxidoreductase (1-hydroxylating, decarboxylating)
   4-Aminobenzoate + 2 H+ + NADPH + O2 => 4-Aminophenol + CO2 + H2O + NADP+  (cytosol)
   Genes: SEEE3944_RS32645

6. 4-aminobenzoate,NADH:oxygen oxidoreductase (1-hydroxylating, decarboxylating)
   4-Aminobenzoate + 2 H+ + NADH + O2 => 4-Aminophenol + CO2 + H2O + NAD+  (cytosol)
   Genes: SEEE3944_RS32645

7. Acylamide aminohydrolase, EC 3.5.1.4
   Benzamide + H2O => benzoate + Ammonium  (cytosol)
   Genes: SEEE3944_RS26235 or SEEE3944_RS26940

8. Dihydrophloroglucinol hydrolase
   Dihydrophloroglucinol + H2O <=> 3-Hydroxy-5-oxohexanoate + H+  (cytosol)
   Genes: SEEE3944_RS39915

9. Mandelonitrile benzaldehyde-lyase
   Benzaldehyde cyanohydrin <=> Benzaldehyde + hydrogen cyanide  (cytosol)
   Genes: WP_001186140.1

Subsystem: Aminobenzoate degradation